A KEGG organism pathway
Organism: Pseudomonas brenneri (Prokaryotes > Bacteria > other Gammaproteobacteria > Pseudomonas)
Projected from a reference pathway through KEGG orthologs, so not all of it need apply to this organism.

[Reaction sequence 1]
(1) Acetyl-[acyl-carrier protein] + Malonyl-[acyl-carrier protein] => Acetoacetyl-[acp]. Acetyl-[acyl-carrier protein] + Malonyl-[acyl-carrier protein] <=> Acetoacetyl-[acp] + CO2 + Acyl-carrier protein (R04355, EC 2.3.1.179, 2.3.1.41). Catalysed by 3-oxoacyl-[acyl-carrier-protein] synthase I: QDY63_03450, fabB (QDY63_09580); 3-oxoacyl-[acyl-carrier-protein] synthase II: QDY63_03435, fabF (QDY63_21545).
(2) Acetoacetyl-[acp] => (3R)-3-Hydroxybutanoyl-[acyl-carrier protein]. (3R)-3-Hydroxybutanoyl-[acyl-carrier protein] + NADP+ <=> Acetoacetyl-[acp] + NADPH + H+ (R04533, EC 1.1.1.100). Catalysed by 3-oxoacyl-[acyl-carrier protein] reductase: fabG (QDY63_03440), QDY63_04595, QDY63_11560, QDY63_13445, QDY63_19145, QDY63_21260, fabG (QDY63_21555), QDY63_23185, QDY63_23865, QDY63_23870.
(3) (3R)-3-Hydroxybutanoyl-[acyl-carrier protein] => But-2-enoyl-[acyl-carrier protein]. (3R)-3-Hydroxybutanoyl-[acyl-carrier protein] <=> But-2-enoyl-[acyl-carrier protein] + H2O (R04428, EC 4.2.1.59). Catalysed by 3-hydroxyacyl-[acyl-carrier protein] dehydratase / trans-2-decenoyl-[acyl-carrier protein] isomerase: fabA (QDY63_09585); 3-hydroxyacyl-[acyl-carrier-protein] dehydratase: fabZ (QDY63_07270).
(4) But-2-enoyl-[acyl-carrier protein] => Butyryl-[acp]. Butyryl-[acp] + NAD+ <=> But-2-enoyl-[acyl-carrier protein] + NADH + H+ (R04429, EC 1.3.1.9). Catalysed by enoyl-[acyl-carrier protein] reductase / trans-2-enoyl-CoA reductase (NAD+): QDY63_09970.
(5) Butyryl-[acp] + Malonyl-[acyl-carrier protein] => 3-Oxohexanoyl-[acp]. Butyryl-[acp] + Malonyl-[acyl-carrier protein] <=> 3-Oxohexanoyl-[acp] + CO2 + Acyl-carrier protein (R04952, EC 2.3.1.179, 2.3.1.41). Catalysed by 3-oxoacyl-[acyl-carrier-protein] synthase I: QDY63_03450, fabB; 3-oxoacyl-[acyl-carrier-protein] synthase II: QDY63_03435, fabF.
(6) 3-Oxohexanoyl-[acp] => (3R)-3-Hydroxyhexanoyl-[acyl-carrier protein]. (3R)-3-Hydroxyhexanoyl-[acyl-carrier protein] + NADP+ <=> 3-Oxohexanoyl-[acp] + NADPH + H+ (R04953, EC 1.1.1.100). Catalysed by 3-oxoacyl-[acyl-carrier protein] reductase: fabG, QDY63_04595, QDY63_11560, QDY63_13445, QDY63_19145, QDY63_21260, QDY63_23185, QDY63_23865, QDY63_23870.
(7) (3R)-3-Hydroxyhexanoyl-[acyl-carrier protein] => trans-Hex-2-enoyl-[acp]. (3R)-3-Hydroxyhexanoyl-[acyl-carrier protein] <=> trans-Hex-2-enoyl-[acp] + H2O (R04954, EC 4.2.1.59). Catalysed by 3-hydroxyacyl-[acyl-carrier protein] dehydratase / trans-2-decenoyl-[acyl-carrier protein] isomerase: fabA; 3-hydroxyacyl-[acyl-carrier-protein] dehydratase: fabZ.
(8) trans-Hex-2-enoyl-[acp] => Hexanoyl-[acp]. Hexanoyl-[acp] + NAD+ <=> trans-Hex-2-enoyl-[acp] + NADH + H+ (R04955, EC 1.3.1.9). Catalysed by enoyl-[acyl-carrier protein] reductase / trans-2-enoyl-CoA reductase (NAD+): QDY63_09970.
(9) Hexanoyl-[acp] + Malonyl-[acyl-carrier protein] => 3-Oxooctanoyl-[acp]. Hexanoyl-[acp] + Malonyl-[acyl-carrier protein] <=> 3-Oxooctanoyl-[acp] + CO2 + Acyl-carrier protein (R04957, EC 2.3.1.179, 2.3.1.41). Catalysed by 3-oxoacyl-[acyl-carrier-protein] synthase I: QDY63_03450, fabB; 3-oxoacyl-[acyl-carrier-protein] synthase II: QDY63_03435, fabF.
(10) 3-Oxooctanoyl-[acp] => (3R)-3-Hydroxyoctanoyl-[acyl-carrier protein]. (3R)-3-Hydroxyoctanoyl-[acyl-carrier protein] + NADP+ <=> 3-Oxooctanoyl-[acp] + NADPH + H+ (R04536, EC 1.1.1.100). Catalysed by 3-oxoacyl-[acyl-carrier protein] reductase: fabG, QDY63_04595, QDY63_11560, QDY63_13445, QDY63_19145, QDY63_21260, QDY63_23185, QDY63_23865, QDY63_23870.
(11) (3R)-3-Hydroxyoctanoyl-[acyl-carrier protein] => trans-Oct-2-enoyl-[acp]. (3R)-3-Hydroxyoctanoyl-[acyl-carrier protein] <=> trans-Oct-2-enoyl-[acp] + H2O (R04537, EC 4.2.1.59). Catalysed by 3-hydroxyacyl-[acyl-carrier protein] dehydratase / trans-2-decenoyl-[acyl-carrier protein] isomerase: fabA; 3-hydroxyacyl-[acyl-carrier-protein] dehydratase: fabZ.
(12) trans-Oct-2-enoyl-[acp] => Octanoyl-[acp]. Octanoyl-[acp] + NAD+ <=> trans-Oct-2-enoyl-[acp] + NADH + H+ (R04958, EC 1.3.1.9). Catalysed by enoyl-[acyl-carrier protein] reductase / trans-2-enoyl-CoA reductase (NAD+): QDY63_09970.
(13) Octanoyl-[acp] + Malonyl-[acyl-carrier protein] => 3-Oxodecanoyl-[acp]. Octanoyl-[acp] + Malonyl-[acyl-carrier protein] <=> 3-Oxodecanoyl-[acp] + CO2 + Acyl-carrier protein (R04960, EC 2.3.1.179, 2.3.1.41). Catalysed by 3-oxoacyl-[acyl-carrier-protein] synthase I: QDY63_03450, fabB; 3-oxoacyl-[acyl-carrier-protein] synthase II: QDY63_03435, fabF.
(14) 3-Oxodecanoyl-[acp] => (3R)-3-Hydroxydecanoyl-[acyl-carrier protein]. (3R)-3-Hydroxydecanoyl-[acyl-carrier protein] + NADP+ <=> 3-Oxodecanoyl-[acp] + NADPH (R04534, EC 1.1.1.100). Catalysed by 3-oxoacyl-[acyl-carrier protein] reductase: fabG, QDY63_04595, QDY63_11560, QDY63_13445, QDY63_19145, QDY63_21260, QDY63_23185, QDY63_23865, QDY63_23870.
(15) (3R)-3-Hydroxydecanoyl-[acyl-carrier protein] => trans-Dec-2-enoyl-[acp]. (3R)-3-Hydroxydecanoyl-[acyl-carrier protein] <=> trans-Dec-2-enoyl-[acp] + H2O (R04535, EC 4.2.1.59). Catalysed by 3-hydroxyacyl-[acyl-carrier protein] dehydratase / trans-2-decenoyl-[acyl-carrier protein] isomerase: fabA; 3-hydroxyacyl-[acyl-carrier-protein] dehydratase: fabZ.
(16) trans-Dec-2-enoyl-[acp] => Decanoyl-[acp]. Decanoyl-[acp] + NAD+ <=> trans-Dec-2-enoyl-[acp] + NADH + H+ (R04961, EC 1.3.1.9). Catalysed by enoyl-[acyl-carrier protein] reductase / trans-2-enoyl-CoA reductase (NAD+): QDY63_09970.
(17) Decanoyl-[acp] + Malonyl-[acyl-carrier protein] => 3-Oxododecanoyl-[acp]. Decanoyl-[acp] + Malonyl-[acyl-carrier protein] <=> 3-Oxododecanoyl-[acp] + CO2 + Acyl-carrier protein (R04963, EC 2.3.1.179, 2.3.1.41). Catalysed by 3-oxoacyl-[acyl-carrier-protein] synthase I: QDY63_03450, fabB; 3-oxoacyl-[acyl-carrier-protein] synthase II: QDY63_03435, fabF.
(18) 3-Oxododecanoyl-[acp] => (3R)-3-Hydroxydodecanoyl-[acyl-carrier protein]. (3R)-3-Hydroxydodecanoyl-[acyl-carrier protein] + NADP+ <=> 3-Oxododecanoyl-[acp] + NADPH + H+ (R04964, EC 1.1.1.100). Catalysed by 3-oxoacyl-[acyl-carrier protein] reductase: fabG, QDY63_04595, QDY63_11560, QDY63_13445, QDY63_19145, QDY63_21260, QDY63_23185, QDY63_23865, QDY63_23870.
(19) (3R)-3-Hydroxydodecanoyl-[acyl-carrier protein] => trans-Dodec-2-enoyl-[acp]. (3R)-3-Hydroxydodecanoyl-[acyl-carrier protein] <=> trans-Dodec-2-enoyl-[acp] + H2O (R04965, EC 4.2.1.59). Catalysed by 3-hydroxyacyl-[acyl-carrier protein] dehydratase / trans-2-decenoyl-[acyl-carrier protein] isomerase: fabA; 3-hydroxyacyl-[acyl-carrier-protein] dehydratase: fabZ.
(20) trans-Dodec-2-enoyl-[acp] => Dodecanoyl-[acyl-carrier protein]. Dodecanoyl-[acyl-carrier protein] + NAD+ <=> trans-Dodec-2-enoyl-[acp] + NADH + H+ (R04724, EC 1.3.1.9). Catalysed by enoyl-[acyl-carrier protein] reductase / trans-2-enoyl-CoA reductase (NAD+): QDY63_09970.
(21) Dodecanoyl-[acyl-carrier protein] + Malonyl-[acyl-carrier protein] => 3-Oxotetradecanoyl-[acp]. Dodecanoyl-[acyl-carrier protein] + Malonyl-[acyl-carrier protein] <=> 3-Oxotetradecanoyl-[acp] + CO2 + Acyl-carrier protein (R04726, EC 2.3.1.179, 2.3.1.41). Catalysed by 3-oxoacyl-[acyl-carrier-protein] synthase I: QDY63_03450, fabB; 3-oxoacyl-[acyl-carrier-protein] synthase II: QDY63_03435, fabF.
(22) 3-Oxotetradecanoyl-[acp] => (3R)-3-Hydroxytetradecanoyl-[acyl-carrier protein]. (3R)-3-Hydroxytetradecanoyl-[acyl-carrier protein] + NADP+ <=> 3-Oxotetradecanoyl-[acp] + NADPH + H+ (R04566, EC 1.1.1.100). Catalysed by 3-oxoacyl-[acyl-carrier protein] reductase: fabG, QDY63_04595, QDY63_11560, QDY63_13445, QDY63_19145, QDY63_21260, QDY63_23185, QDY63_23865, QDY63_23870.
(23) (3R)-3-Hydroxytetradecanoyl-[acyl-carrier protein] => trans-Tetradec-2-enoyl-[acp]. (3R)-3-Hydroxytetradecanoyl-[acyl-carrier protein] <=> trans-Tetradec-2-enoyl-[acp] + H2O (R04568, EC 4.2.1.59). Catalysed by 3-hydroxyacyl-[acyl-carrier protein] dehydratase / trans-2-decenoyl-[acyl-carrier protein] isomerase: fabA; 3-hydroxyacyl-[acyl-carrier-protein] dehydratase: fabZ.
(24) trans-Tetradec-2-enoyl-[acp] => Tetradecanoyl-[acp]. Tetradecanoyl-[acp] + NAD+ <=> trans-Tetradec-2-enoyl-[acp] + NADH + H+ (R04966, EC 1.3.1.9). Catalysed by enoyl-[acyl-carrier protein] reductase / trans-2-enoyl-CoA reductase (NAD+): QDY63_09970.
(25) Tetradecanoyl-[acp] + Malonyl-[acyl-carrier protein] => 3-Oxohexadecanoyl-[acp]. Tetradecanoyl-[acp] + Malonyl-[acyl-carrier protein] <=> 3-Oxohexadecanoyl-[acp] + CO2 + Acyl-carrier protein (R04968, EC 2.3.1.179, 2.3.1.41). Catalysed by 3-oxoacyl-[acyl-carrier-protein] synthase I: QDY63_03450, fabB; 3-oxoacyl-[acyl-carrier-protein] synthase II: QDY63_03435, fabF.
(26) 3-Oxohexadecanoyl-[acp] => (3R)-3-Hydroxypalmitoyl-[acyl-carrier protein]. (3R)-3-Hydroxypalmitoyl-[acyl-carrier protein] + NADP+ <=> 3-Oxohexadecanoyl-[acp] + NADPH + H+ (R04543, EC 1.1.1.100). Catalysed by 3-oxoacyl-[acyl-carrier protein] reductase: fabG, QDY63_04595, QDY63_11560, QDY63_13445, QDY63_19145, QDY63_21260, QDY63_23185, QDY63_23865, QDY63_23870.
(27) (3R)-3-Hydroxypalmitoyl-[acyl-carrier protein] => trans-Hexadec-2-enoyl-[acp]. (3R)-3-Hydroxypalmitoyl-[acyl-carrier protein] <=> trans-Hexadec-2-enoyl-[acp] + H2O (R04544, EC 4.2.1.59). Catalysed by 3-hydroxyacyl-[acyl-carrier protein] dehydratase / trans-2-decenoyl-[acyl-carrier protein] isomerase: fabA; 3-hydroxyacyl-[acyl-carrier-protein] dehydratase: fabZ.
(28) trans-Hexadec-2-enoyl-[acp] => Hexadecanoyl-[acp]. Hexadecanoyl-[acp] + NAD+ <=> trans-Hexadec-2-enoyl-[acp] + NADH + H+ (R04969, EC 1.3.1.9). Catalysed by enoyl-[acyl-carrier protein] reductase / trans-2-enoyl-CoA reductase (NAD+): QDY63_09970.

[Reaction sequence 2]
(1) Palmitoyl-CoA => trans-Hexadec-2-enoyl-CoA. Palmitoyl-CoA + FAD <=> trans-Hexadec-2-enoyl-CoA + FADH2 (R01279, EC 1.3.8.7, 1.3.8.8, 1.3.99.-). Catalysed by acyl-CoA dehydrogenase: QDY63_12275, QDY63_13685, QDY63_20895; long-chain-acyl-CoA dehydrogenase: QDY63_24880; acyl-CoA dehydrogenase: QDY63_09805, QDY63_13440.
(2) trans-Hexadec-2-enoyl-CoA <=> (S)-3-Hydroxyhexadecanoyl-CoA. (S)-3-Hydroxyhexadecanoyl-CoA <=> trans-Hexadec-2-enoyl-CoA + H2O (R04738, EC 4.2.1.17). Catalysed by enoyl-CoA hydratase: QDY63_15275; 3-hydroxyacyl-CoA dehydrogenase / enoyl-CoA hydratase / 3-hydroxybutyryl-CoA epimerase: QDY63_21380; 3-hydroxyacyl-CoA dehydrogenase / enoyl-CoA hydratase / 3-hydroxybutyryl-CoA epimerase / enoyl-CoA isomerase: fadB (QDY63_20670).
(3) (S)-3-Hydroxyhexadecanoyl-CoA <=> 3-Oxopalmitoyl-CoA. (S)-3-Hydroxyhexadecanoyl-CoA + NAD+ <=> 3-Oxopalmitoyl-CoA + NADH + H+ (R04737, EC 1.1.1.35). Catalysed by 3-hydroxyacyl-CoA dehydrogenase / enoyl-CoA hydratase / 3-hydroxybutyryl-CoA epimerase: QDY63_21380; 3-hydroxyacyl-CoA dehydrogenase / enoyl-CoA hydratase / 3-hydroxybutyryl-CoA epimerase / enoyl-CoA isomerase: fadB; 3-hydroxyacyl-CoA dehydrogenase: QDY63_08215.
(4) 3-Oxopalmitoyl-CoA <=> Tetradecanoyl-CoA + Acetyl-CoA. Tetradecanoyl-CoA + Acetyl-CoA <=> CoA + 3-Oxopalmitoyl-CoA (R03991, EC 2.3.1.16). Catalysed by acetyl-CoA acyltransferase: QDY63_08265, QDY63_20120, fadA (QDY63_20665).
(5) Tetradecanoyl-CoA => trans-Tetradec-2-enoyl-CoA. Tetradecanoyl-CoA + FAD <=> trans-Tetradec-2-enoyl-CoA + FADH2 (R03990, EC 1.3.8.7, 1.3.8.8, 1.3.99.-). Catalysed by acyl-CoA dehydrogenase: QDY63_12275, QDY63_13685, QDY63_20895; long-chain-acyl-CoA dehydrogenase: QDY63_24880; acyl-CoA dehydrogenase: QDY63_09805, QDY63_13440.
(6) trans-Tetradec-2-enoyl-CoA <=> (S)-3-Hydroxytetradecanoyl-CoA. (S)-3-Hydroxytetradecanoyl-CoA <=> trans-Tetradec-2-enoyl-CoA + H2O (R04740, EC 4.2.1.17). Catalysed by enoyl-CoA hydratase: QDY63_15275; 3-hydroxyacyl-CoA dehydrogenase / enoyl-CoA hydratase / 3-hydroxybutyryl-CoA epimerase: QDY63_21380; 3-hydroxyacyl-CoA dehydrogenase / enoyl-CoA hydratase / 3-hydroxybutyryl-CoA epimerase / enoyl-CoA isomerase: fadB.
(7) (S)-3-Hydroxytetradecanoyl-CoA <=> 3-Oxotetradecanoyl-CoA. (S)-3-Hydroxytetradecanoyl-CoA + NAD+ <=> 3-Oxotetradecanoyl-CoA + NADH (R04739, EC 1.1.1.35). Catalysed by 3-hydroxyacyl-CoA dehydrogenase / enoyl-CoA hydratase / 3-hydroxybutyryl-CoA epimerase: QDY63_21380; 3-hydroxyacyl-CoA dehydrogenase / enoyl-CoA hydratase / 3-hydroxybutyryl-CoA epimerase / enoyl-CoA isomerase: fadB; 3-hydroxyacyl-CoA dehydrogenase: QDY63_08215.
(8) 3-Oxotetradecanoyl-CoA <=> Lauroyl-CoA + Acetyl-CoA. Lauroyl-CoA + Acetyl-CoA <=> CoA + 3-Oxotetradecanoyl-CoA (R03858, EC 2.3.1.16). Catalysed by acetyl-CoA acyltransferase: QDY63_08265, QDY63_20120, fadA.
(9) Lauroyl-CoA => 2-trans-Dodecenoyl-CoA. Lauroyl-CoA + FAD <=> 2-trans-Dodecenoyl-CoA + FADH2 (R03857, EC 1.3.8.7, 1.3.8.8, 1.3.99.-). Catalysed by acyl-CoA dehydrogenase: QDY63_12275, QDY63_13685, QDY63_20895; long-chain-acyl-CoA dehydrogenase: QDY63_24880; acyl-CoA dehydrogenase: QDY63_09805, QDY63_13440.
(10) 2-trans-Dodecenoyl-CoA <=> (S)-3-Hydroxydodecanoyl-CoA. (S)-3-Hydroxydodecanoyl-CoA <=> 2-trans-Dodecenoyl-CoA + H2O (R04170, EC 4.2.1.17). Catalysed by enoyl-CoA hydratase: QDY63_15275; 3-hydroxyacyl-CoA dehydrogenase / enoyl-CoA hydratase / 3-hydroxybutyryl-CoA epimerase: QDY63_21380; 3-hydroxyacyl-CoA dehydrogenase / enoyl-CoA hydratase / 3-hydroxybutyryl-CoA epimerase / enoyl-CoA isomerase: fadB.
(11) (S)-3-Hydroxydodecanoyl-CoA <=> 3-Oxododecanoyl-CoA. (S)-3-Hydroxydodecanoyl-CoA + NAD+ <=> 3-Oxododecanoyl-CoA + NADH + H+ (R04741, EC 1.1.1.35). Catalysed by 3-hydroxyacyl-CoA dehydrogenase / enoyl-CoA hydratase / 3-hydroxybutyryl-CoA epimerase: QDY63_21380; 3-hydroxyacyl-CoA dehydrogenase / enoyl-CoA hydratase / 3-hydroxybutyryl-CoA epimerase / enoyl-CoA isomerase: fadB; 3-hydroxyacyl-CoA dehydrogenase: QDY63_08215.
(12) 3-Oxododecanoyl-CoA <=> Decanoyl-CoA + Acetyl-CoA. Decanoyl-CoA + Acetyl-CoA <=> CoA + 3-Oxododecanoyl-CoA (R04742, EC 2.3.1.16). Catalysed by acetyl-CoA acyltransferase: QDY63_08265, QDY63_20120, fadA.
(13) Decanoyl-CoA => trans-Dec-2-enoyl-CoA. Decanoyl-CoA + FAD <=> trans-Dec-2-enoyl-CoA + FADH2 (R04754, EC 1.3.8.7, 1.3.8.8, 1.3.99.-). Catalysed by acyl-CoA dehydrogenase: QDY63_12275, QDY63_13685, QDY63_20895; long-chain-acyl-CoA dehydrogenase: QDY63_24880; acyl-CoA dehydrogenase: QDY63_09805, QDY63_13440.
(14) trans-Dec-2-enoyl-CoA <=> (S)-Hydroxydecanoyl-CoA. (S)-Hydroxydecanoyl-CoA <=> trans-Dec-2-enoyl-CoA + H2O (R04744, EC 4.2.1.17). Catalysed by enoyl-CoA hydratase: QDY63_15275; 3-hydroxyacyl-CoA dehydrogenase / enoyl-CoA hydratase / 3-hydroxybutyryl-CoA epimerase: QDY63_21380; 3-hydroxyacyl-CoA dehydrogenase / enoyl-CoA hydratase / 3-hydroxybutyryl-CoA epimerase / enoyl-CoA isomerase: fadB.
(15) (S)-Hydroxydecanoyl-CoA <=> 3-Oxodecanoyl-CoA. (S)-Hydroxydecanoyl-CoA + NAD+ <=> 3-Oxodecanoyl-CoA + NADH + H+ (R04743, EC 1.1.1.35). Catalysed by 3-hydroxyacyl-CoA dehydrogenase: QDY63_08215.
(16) 3-Oxodecanoyl-CoA <=> Octanoyl-CoA + Acetyl-CoA. Octanoyl-CoA + Acetyl-CoA <=> CoA + 3-Oxodecanoyl-CoA (R03778, EC 2.3.1.16). Catalysed by acetyl-CoA acyltransferase: QDY63_08265, QDY63_20120, fadA.
(17) Octanoyl-CoA => trans-Oct-2-enoyl-CoA. Octanoyl-CoA + FAD <=> trans-Oct-2-enoyl-CoA + FADH2 (R03777, EC 1.3.8.7, 1.3.8.8, 1.3.99.-). Catalysed by acyl-CoA dehydrogenase: QDY63_12275, QDY63_13685, QDY63_20895; long-chain-acyl-CoA dehydrogenase: QDY63_24880; acyl-CoA dehydrogenase: QDY63_09805, QDY63_13440.
(18) trans-Oct-2-enoyl-CoA <=> (S)-3-Hydroxyoctanoyl-CoA. (S)-3-Hydroxyoctanoyl-CoA <=> trans-Oct-2-enoyl-CoA + H2O (R04746, EC 4.2.1.17). Catalysed by enoyl-CoA hydratase: QDY63_15275; 3-hydroxyacyl-CoA dehydrogenase / enoyl-CoA hydratase / 3-hydroxybutyryl-CoA epimerase: QDY63_21380; 3-hydroxyacyl-CoA dehydrogenase / enoyl-CoA hydratase / 3-hydroxybutyryl-CoA epimerase / enoyl-CoA isomerase: fadB.
(19) (S)-3-Hydroxyoctanoyl-CoA <=> 3-Oxooctanoyl-CoA. (S)-3-Hydroxyoctanoyl-CoA + NAD+ <=> 3-Oxooctanoyl-CoA + NADH + H+ (R04745, EC 1.1.1.35). Catalysed by 3-hydroxyacyl-CoA dehydrogenase / enoyl-CoA hydratase / 3-hydroxybutyryl-CoA epimerase: QDY63_21380; 3-hydroxyacyl-CoA dehydrogenase / enoyl-CoA hydratase / 3-hydroxybutyryl-CoA epimerase / enoyl-CoA isomerase: fadB; 3-hydroxyacyl-CoA dehydrogenase: QDY63_08215.
(20) 3-Oxooctanoyl-CoA <=> Hexanoyl-CoA + Acetyl-CoA. Hexanoyl-CoA + Acetyl-CoA <=> CoA + 3-Oxooctanoyl-CoA (R04747, EC 2.3.1.16). Catalysed by acetyl-CoA acyltransferase: QDY63_08265, QDY63_20120, fadA.
(21) Hexanoyl-CoA => trans-Hex-2-enoyl-CoA. Hexanoyl-CoA + FAD <=> trans-Hex-2-enoyl-CoA + FADH2 (R04751, EC 1.3.8.1, 1.3.8.7, 1.3.8.8, 1.3.99.-). Catalysed by butyryl-CoA dehydrogenase: QDY63_15270; acyl-CoA dehydrogenase: QDY63_12275, QDY63_13685, QDY63_20895; long-chain-acyl-CoA dehydrogenase: QDY63_24880; acyl-CoA dehydrogenase: QDY63_09805, QDY63_13440.
(22) trans-Hex-2-enoyl-CoA <=> (S)-Hydroxyhexanoyl-CoA. (S)-Hydroxyhexanoyl-CoA <=> trans-Hex-2-enoyl-CoA + H2O (R04749, EC 4.2.1.17). Catalysed by enoyl-CoA hydratase: QDY63_15275; 3-hydroxyacyl-CoA dehydrogenase / enoyl-CoA hydratase / 3-hydroxybutyryl-CoA epimerase: QDY63_21380; 3-hydroxyacyl-CoA dehydrogenase / enoyl-CoA hydratase / 3-hydroxybutyryl-CoA epimerase / enoyl-CoA isomerase: fadB.
(23) (S)-Hydroxyhexanoyl-CoA <=> 3-Oxohexanoyl-CoA. (S)-Hydroxyhexanoyl-CoA + NAD+ <=> 3-Oxohexanoyl-CoA + NADH + H+ (R04748, EC 1.1.1.35). Catalysed by 3-hydroxyacyl-CoA dehydrogenase / enoyl-CoA hydratase / 3-hydroxybutyryl-CoA epimerase: QDY63_21380; 3-hydroxyacyl-CoA dehydrogenase / enoyl-CoA hydratase / 3-hydroxybutyryl-CoA epimerase / enoyl-CoA isomerase: fadB; 3-hydroxyacyl-CoA dehydrogenase: QDY63_08215.
(24) 3-Oxohexanoyl-CoA <=> Butanoyl-CoA + Acetyl-CoA. Acetyl-CoA + Butanoyl-CoA <=> CoA + 3-Oxohexanoyl-CoA (R01177, EC 2.3.1.16, 2.3.1.9). Catalysed by acetyl-CoA C-acetyltransferase: QDY63_04600, QDY63_12400, QDY63_13455, QDY63_15265, QDY63_21385; acetyl-CoA acyltransferase: QDY63_08265, QDY63_20120, fadA.
(25) Butanoyl-CoA <=> Crotonoyl-CoA. Butanoyl-CoA + FAD <=> FADH2 + Crotonoyl-CoA (R01175, EC 1.3.8.1, 1.3.8.7, 1.3.99.-). Catalysed by butyryl-CoA dehydrogenase: QDY63_15270; acyl-CoA dehydrogenase: QDY63_12275, QDY63_13685, QDY63_20895; acyl-CoA dehydrogenase: QDY63_09805, QDY63_13440.
(26) Crotonoyl-CoA <=> (S)-3-Hydroxybutanoyl-CoA. (S)-3-Hydroxybutanoyl-CoA <=> Crotonoyl-CoA + H2O (R03026, EC 4.2.1.17). Catalysed by enoyl-CoA hydratase: QDY63_15275; 3-hydroxyacyl-CoA dehydrogenase / enoyl-CoA hydratase / 3-hydroxybutyryl-CoA epimerase: QDY63_21380; 3-hydroxyacyl-CoA dehydrogenase / enoyl-CoA hydratase / 3-hydroxybutyryl-CoA epimerase / enoyl-CoA isomerase: fadB.
(27) (S)-3-Hydroxybutanoyl-CoA <=> Acetoacetyl-CoA. (S)-3-Hydroxybutanoyl-CoA + NAD+ <=> Acetoacetyl-CoA + NADH + H+ (R01975, EC 1.1.1.35). Catalysed by 3-hydroxyacyl-CoA dehydrogenase / enoyl-CoA hydratase / 3-hydroxybutyryl-CoA epimerase: QDY63_21380; 3-hydroxyacyl-CoA dehydrogenase / enoyl-CoA hydratase / 3-hydroxybutyryl-CoA epimerase / enoyl-CoA isomerase: fadB; 3-hydroxyacyl-CoA dehydrogenase: QDY63_08215.
(28) Acetoacetyl-CoA <=> Acetyl-CoA. 2 Acetyl-CoA <=> CoA + Acetoacetyl-CoA (R00238, EC 2.3.1.16, 2.3.1.9). Catalysed by acetyl-CoA C-acetyltransferase: QDY63_04600, QDY63_12400, QDY63_13455, QDY63_15265, QDY63_21385; acetyl-CoA acyltransferase: QDY63_08265, QDY63_20120, fadA.

[Reaction sequence 3 (genes listed for only part of it)]
(1) Acetyl-CoA => Malonyl-CoA. ATP + Acetyl-CoA + HCO3- <=> ADP + Orthophosphate + Malonyl-CoA (R00742, EC 6.4.1.2). Catalysed by acetyl-CoA carboxylase, biotin carboxylase subunit: accC (QDY63_04405); acetyl-CoA carboxylase carboxyl transferase subunit alpha: QDY63_07295; acetyl-CoA carboxylase carboxyl transferase subunit beta: accD (QDY63_10475); acetyl-CoA carboxylase biotin carboxyl carrier protein: accB (QDY63_04410).
(2) Malonyl-CoA => Malonyl-[acyl-carrier protein]. Malonyl-CoA + Acyl-carrier protein <=> CoA + Malonyl-[acyl-carrier protein] (R01626, EC 2.3.1.39). Catalysed by [acyl-carrier-protein] S-malonyltransferase: fabD (QDY63_21560).
(3) From the substrate of step 1: Acetyl-CoA => Acetyl-[acyl-carrier protein]. Reaction R01624. No gene is listed for this step.
(4) Acetyl-[acyl-carrier protein] + Malonyl-[acyl-carrier protein] => Acetoacetyl-[acp]. Reaction R04355 (QDY63_03450, fabB, QDY63_03435, fabF), as in step 1 of reaction sequence 1.
Alternative to steps 3-4: Acetyl-CoA + Malonyl-[acyl-carrier protein] => Acetoacetyl-[acp]. Acetyl-CoA + Malonyl-[acyl-carrier protein] <=> Acetoacetyl-[acp] + CoA + CO2 (R10707, EC 2.3.1.180). Catalysed by 3-oxoacyl-[acyl-carrier-protein] synthase III: QDY63_08995.

[Further reactions]
Hexadecanoic acid => Palmitoyl-CoA. ATP + Hexadecanoic acid + CoA <=> AMP + Palmitoyl-CoA + Diphosphate (R01280, EC 6.2.1.3). Catalysed by long-chain-fatty-acid---CoA ligase: QDY63_09620, QDY63_13460, fadD1 (QDY63_22265), fadD2 (QDY63_22270).
Hexadecanoyl-[acp] => 3-Oxostearoyl-[acp]. Hexadecanoyl-[acp] + Malonyl-[acyl-carrier protein] <=> 3-Oxostearoyl-[acp] + Acyl-carrier protein + CO2 (R07762, EC 2.3.1.179, 2.3.1.41). Catalysed by 3-oxoacyl-[acyl-carrier-protein] synthase I: QDY63_03450, fabB; 3-oxoacyl-[acyl-carrier-protein] synthase II: QDY63_03435, fabF.
3-Oxostearoyl-[acp] => (3R)-3-Hydroxyoctadecanoyl-[acyl-carrier protein]. 3-Oxostearoyl-[acp] + NADPH + H+ <=> (3R)-3-Hydroxyoctadecanoyl-[acyl-carrier protein] + NADP+ (R07763, EC 1.1.1.100). Catalysed by 3-oxoacyl-[acyl-carrier protein] reductase: fabG, QDY63_04595, QDY63_11560, QDY63_13445, QDY63_19145, QDY63_21260, QDY63_23185, QDY63_23865, QDY63_23870.
(3R)-3-Hydroxyoctadecanoyl-[acyl-carrier protein] => (2E)-Octadecenoyl-[acp]. (3R)-3-Hydroxyoctadecanoyl-[acyl-carrier protein] <=> (2E)-Octadecenoyl-[acp] + H2O (R07764, EC 2.3.1.-, 4.2.1.-). Catalysed by 3-hydroxyacyl-[acyl-carrier-protein] dehydratase: fabZ.
Links Stearoyl-CoA and Oleoyl-CoA. Stearoyl-CoA + 2 Ferrocytochrome b5 + Oxygen + 2 H+ <=> Oleoyl-CoA + 2 Ferricytochrome b5 + 2 H2O (R02222, EC 1.14.19.1). Catalysed by stearoyl-CoA desaturase (Delta-9 desaturase): QDY63_02270.

Name of this pathway: Fatty acid metabolism - Pseudomonas brenneri
KEGG pathway pbre01212
Class: Pathway map

[Modules complete in this genome]
beta-Oxidation, acyl-CoA synthesis (M00086)
Fatty acid biosynthesis, initiation (M00082)
Fatty acid biosynthesis, elongation (M00083)
beta-Oxidation (M00087)
